Cardiolipin Biosynthesis CL(20:2(11Z,14Z)/20:5(5Z,8Z,11Z,14Z,17Z)/18:0/16:0) (PW253328)

Organism: Homo sapiens
Category: Metabolic

Description:
Cardiolipin (CL) is an important component of the inner mitochondrial membrane where it constitutes about 20% of the total lipid composition. It is essential for the optimal function of numerous enzymes that are involved in mitochondrial energy metabolism (Wikipedia). Cardiolipin biosynthesis occurs mainly in the mitochondria, but there also exists an alternative synthesis route for CDP-diacylglycerol that takes place in the endoplasmic reticulum. This second route may supplement this pathway. All membrane-localized enzymes are coloured dark green in the image. First, dihydroxyacetone phosphate (or glycerone phosphate) from glycolysis is used by the cytosolic enzyme glycerol-3-phosphate dehydrogenase [NAD(+)] to synthesize sn-glycerol 3-phosphate. Second, the mitochondrial outer membrane enzyme glycerol-3-phosphate acyltransferase esterifies an acyl-group to the sn-1 position of sn-glycerol 3-phosphate to form 1-acyl-sn-glycerol 3-phosphate (lysophosphatidic acid or LPA). Third, the enzyme 1-acyl-sn-glycerol-3-phosphate acyltransferase converts LPA into phosphatidic acid (PA or 1,2-diacyl-sn-glycerol 3-phosphate) by esterifying an acyl-group to the sn-2 position of the glycerol backbone. PA is then transferred to the inner mitochondrial membrane to continue cardiolipin synthesis. Fourth, magnesium-dependent phosphatidate cytidylyltransferase catalyzes the conversion of PA into CDP-diacylglycerol. Fifth, CDP-diacylglycerol--glycerol-3-phosphate 3-phosphatidyltransferase synthesizes phosphatidylglycerophosphate (PGP). Sixth, phosphatidylglycerophosphatase and protein-tyrosine phosphatase dephosphorylates PGP to form phosphatidylglycerol (PG). Last, cardiolipin synthase catalyzes the synthesis of cardiolipin by transferring a phosphatidyl group from a second CDP-diacylglycerol to PG. It requires a divalent metal cation cofactor.

Reactions among these elements:
1. Dihydroxyacetone phosphate + NADH => Glycerol 3-phosphate + NAD; enzyme: Glycerol-3-phosphate dehydrogenase [NAD(+)], cytoplasmic (GPD1)
2. Eicosadienoyl-CoA + Glycerol 3-phosphate => Coenzyme A + LysoPA(20:2(11Z,14Z)/0:0); enzyme: Glycerol-3-phosphate acyltransferase (GPAM)
3. LysoPA(20:2(11Z,14Z)/0:0) + Eicosapentaenoyl-CoA => Coenzyme A + PA(20:2(11Z,14Z)/20:5(5Z,8Z,11Z,14Z,17Z)); enzyme: 1-Acyl-sn-glycerol-3-phosphate acyltransferase epsilon

Proteins:
Glycerol-3-phosphate dehydrogenase [NAD(+)], cytoplasmic (GPD1, P21695); 1-Acyl-sn-glycerol-3-phosphate acyltransferase epsilon (AGPAT5, Q9NUQ2); Phosphatidate cytidylyltransferase 2 (CDS2, O95674); CDP-diacylglycerol--glycerol-3-phosphate 3-phosphatidyltransferase, mitochondrial (PGS1, Q32NB8); Phosphatidylglycerophosphatase and protein-tyrosine phosphatase 1 (PTPMT1, Q8WUK0); Cardiolipin synthase (CRLS1, Q9UJA2); Glycerol-3-phosphate acyltransferase

Genes in the diagram:
GPAM

Metabolites:
CDP-DG(18:0/16:0); Coenzyme A; Cytidine monophosphate; Cytidine triphosphate; Dihydroxyacetone phosphate; Eicosadienoyl-CoA; Eicosapentaenoyl-CoA; Glycerol 3-phosphate; Hydrogen Ion; LysoPA(20:2(11Z,14Z)/0:0); NAD; NADH; PA(20:2(11Z,14Z)/20:5(5Z,8Z,11Z,14Z,17Z)); PG(16:0/16:0); Phosphate; Pyrophosphate; Water

References:
PMID 16678169, PMID 21173190, PMID 22409430, PMID 18238778